Triacylglycerol Degradation TG(18:1(11Z)/18:3(6Z,9Z,12Z)/20:0) (SMP0012967, PW013830)

Organism: Arabidopsis thaliana
Category: Metabolite Pathway / Metabolic

Description:
In higher plants, the primary seed storage reserve is triacylglycerol rather than carbohydrates. Thus, triacylglycerol degradation is an important pathway from which plants obtain energy for growth. First, triacylglycerol lipase, an enzyme localized to the oil body (storage vacuole) membrane, catalyzes the conversion of a triglyceride into a 1,2-diglyceride. Second, the predicted enzyme diglyceride lipase (coloured orange in the image) is theorized to catalyze the conversion of a 1,2-diglyceride iinto a 2-acylglycerol. Third, a 2-acylglycerol is spontaneously converted into a 1-monoglyceride. Fourth, acylhydrolase catalyzes the conversion of a 1-monoglyceride into glycerol. Fifth, glycerol kinase catalyzes the conversion of glycerol into glycerol 3-phosphate. Sixth, glycerol-3-phosphate dehydrogenase (coloured dark green in the image), localized to the mitochondrial inner membrane, catalyzes the conversion of glycerol 3-phosphate into glycerone phosphate.

Proteins:
glycerol kinase (NHO1, Q9M8L4); acylhydrolase (DSEL, O49523); glycerol 3-phosphate transporter (?, Z0Z000); glycerol-3-phosphate dehydrogenase (SDP6, Q9SS48); diglyceride lipase (?, Z0Z000); triacylglycerol lipase (SDP1, Q9LZA6)

Metabolites:
Adenosine diphosphate; Adenosine triphosphate; Arachidic acid; DG(18:1(11Z)/18:3(6Z,9Z,12Z)/0:0); Gamma-Linolenic acid; Glycerol; Glycerol 3-phosphate; Glycerone phosphate; Hydrogen Ion; MG(0:0/18:3(6Z,9Z,12Z)/0:0); MG(18:3(6Z,9Z,12Z)/0:0/0:0); TG(18:1(11Z)/18:3(6Z,9Z,12Z)/20:0); Water; an electron-transfer quinone; cis-Vaccenic acid; electron-transfer quinol

Reactions:
1. Water + TG(18:1(11Z)/18:3(6Z,9Z,12Z)/20:0) => Arachidic acid + Hydrogen Ion + DG(18:1(11Z)/18:3(6Z,9Z,12Z)/0:0); catalyst: triacylglycerol lipase (SDP1); EC 3.1.1.3
2. Water + DG(18:1(11Z)/18:3(6Z,9Z,12Z)/0:0) => MG(0:0/18:3(6Z,9Z,12Z)/0:0) + Hydrogen Ion + cis-Vaccenic acid; catalyst: diglyceride lipase (?); EC 3.1.1.34/3.1.1.79
3. MG(0:0/18:3(6Z,9Z,12Z)/0:0) => MG(18:3(6Z,9Z,12Z)/0:0/0:0); spontaneous
4. Water + MG(18:3(6Z,9Z,12Z)/0:0/0:0) => Glycerol + Gamma-Linolenic acid + Hydrogen Ion; catalyst: acylhydrolase (DSEL); EC 3.1.1.23
5. Glycerol + Adenosine triphosphate <=> Adenosine diphosphate + Hydrogen Ion + Glycerol 3-phosphate; catalyst: glycerol kinase (NHO1); EC 2.7.1.30
6. Transport: Glycerol 3-phosphate [Cytosol] => Glycerol 3-phosphate [Mitochondrial Inner Membrane]; transporter: glycerol 3-phosphate transporter (?)
7. Glycerol 3-phosphate + an electron-transfer quinone => Glycerone phosphate + electron-transfer quinol; catalyst: glycerol-3-phosphate dehydrogenase (SDP6); EC 1.1.5.3

Linked pathways:
diacylglycerol and triacylglycerol biosynthesis via TG(18:1(11Z)/18:3(6Z,9Z,12Z)/20:0)

References:
PMID 22303259, PMID 21477884, PMID 14756771, PMID 12586344, PMID 11130712, PMID 27862469, PMID 11130713